One subsystem of The Consensus Genome-Scale Metabolic Model of Yeast (hongzhonglu/digital_cell_course), a genome-scale metabolic model of Saccharomyces cerevisiae S288C: 5 reactions and 2 genes.

- D-glucose 1-phosphate + H+ + UTP ⇌ diphosphate + UDP-D-glucose in the cytoplasm. UTP-glucose-1-phosphate uridylyltransferase (EC 2.7.7.9), encoded by YHL012W or UGP1 [YKL035W]. PMID 7588797. MetaNetX ID curated (PR #220)
- ATP + D-tagatose → ADP + H+ + D-tagatofuranose 6-phosphate in the cytoplasm. ATP:D-tagatose 6-phosphotransferase (EC 2.7.1.101), no gene assigned. added after the Biolog update (PR #149); seed:rxn02094;D-tagatose_C Source
- D-tagatofuranose 6-phosphate ⇌ D-fructose 6-phosphate in the cytoplasm. D-tagatose 6-phosphate 4-epimerase, no gene assigned. added after the Biolog update (PR #149); D-tagatose_C Source
- H2O + stachyose → D-galactose + raffinose in the cytoplasm. a-galactosidase (stachyose) (EC 3.2.1.22), no gene assigned. metabolites observed in metabolomics data (PR #156)
- sucrose + stachyose → 2 raffinose in the cytoplasm. stachyose synthase (EC 2.4.1.-), no gene assigned. metabolites observed in metabolomics data (PR #156)

Genes: YHL012W, UGP1

Subsystem: Galactose metabolism